One subsystem of SRR9222373.asm1 (Gibbons-Lab/2021_microbiome_course_data), a genome-scale metabolic model of an organism or community that the file does not name: 4 reactions and 2 genes.
The model file names no subsystems; reactions are grouped by the subsystem or pathway that their identifiers have in BiGG, VMH, KEGG or MetaCyc, so a group may be only a fragment of its pathway.

- H2O + Se-Adenosylselenohomocysteine -> Adenosine + Selenohomocysteine in the cytosol. Se-Adenosylselenohomocysteine hydrolase (EC 3.3.1.1), encoded by k141_47_503.
- H2O + Se-Adenosylselenohomocysteine <-> Adenosine + Selenohomocysteine in the cytosol. Se-Adenosylselenohomocysteine hydrolase (EC 3.3.1.1), no gene assigned.
- O-Acetyl-L-serine + Selenide -> Acetate + Selenocysteine in the cytosol. O3-Acetyl-L-serine acetate-lyase (adding hydrogen sulfide), cytosol (EC 2.5.1.47), encoded by k141_27_5.
- NADPH + Selenocysteine -> L-Alanine + NADP+ + Selenide in the cytosol. Selenocysteine lyase (nadph), no gene assigned.

Genes: k141_27_5, k141_47_503

Subsystem: Selenoamino acid metabolism